Cardiolipin Biosynthesis CL(a-13:0/i-15:0/18:2(9Z,11Z)/a-21:0) (SMP0046226, PW047132)

Organism: Homo sapiens
Category: Disease

Steps:
1. NADH + Dihydroxyacetone phosphate + Hydrogen Ion => NAD + Glycerol 3-phosphate; catalysed by Glycerol-3-phosphate dehydrogenase [NAD(+)], cytoplasmic (GPD1)
2. Anteisotridecanoyl-CoA + Glycerol 3-phosphate => Coenzyme A + LPA(a-13:0/0:0); catalysed by Glycerol-3-phosphate acyltransferase 1, mitochondrial (GPAM)
3. Isopentadecanoyl-CoA + LPA(a-13:0/0:0) => Coenzyme A + PA(a-13:0/i-15:0); catalysed by 1-acyl-sn-glycerol-3-phosphate acyltransferase epsilon (AGPAT5)
4. Cytidine triphosphate + PA(a-13:0/i-15:0) => CDP-DG(a-13:0/i-15:0) + Pyrophosphate; catalysed by Phosphatidate cytidylyltransferase 2 (CDS2); EC 2.7.7.41
5. CDP-DG(a-13:0/i-15:0) + Glycerol 3-phosphate => Cytidine monophosphate + PGP(a-13:0/i-15:0); catalysed by CDP-diacylglycerol--glycerol-3-phosphate 3-phosphatidyltransferase, mitochondrial (PGS1); EC 2.7.8.5
6. Water + PGP(a-13:0/i-15:0) => PG(a-13:0/i-15:0) + Phosphate; catalysed by Phosphatidylglycerophosphatase and protein-tyrosine phosphatase 1 (PTPMT1)
7. PG(a-13:0/i-15:0) + CDP-DG(18:2(9Z,11Z)/a-21:0) => Cytidine monophosphate + CL(a-13:0/i-15:0/18:2(9Z,11Z)/a-21:0); catalysed by Cardiolipin synthase (CRLS1)

Linked pathways:
Glycolysis via Dihydroxyacetone phosphate

Proteins:
Phosphatidate cytidylyltransferase 2 (CDS2, O95674); Cardiolipin synthase (CRLS1, Q9UJA2); CDP-diacylglycerol--glycerol-3-phosphate 3-phosphatidyltransferase, mitochondrial (PGS1, Q32NB8); Glycerol-3-phosphate acyltransferase 1, mitochondrial (GPAM, Q9HCL2); Glycerol-3-phosphate dehydrogenase [NAD(+)], cytoplasmic (GPD1, P21695); Phosphatidylglycerophosphatase and protein-tyrosine phosphatase 1 (PTPMT1, Q8WUK0); 1-acyl-sn-glycerol-3-phosphate acyltransferase epsilon (AGPAT5, Q9NUQ2)

Metabolites:
Anteisotridecanoyl-CoA; CDP-DG(18:2(9Z,11Z)/a-21:0); CDP-DG(a-13:0/i-15:0); CL(a-13:0/i-15:0/18:2(9Z,11Z)/a-21:0); Coenzyme A; Cytidine monophosphate; Cytidine triphosphate; Dihydroxyacetone phosphate; Glycerol 3-phosphate; Hydrogen Ion; Isopentadecanoyl-CoA; LPA(a-13:0/0:0); NAD; NADH; PA(a-13:0/i-15:0); PG(a-13:0/i-15:0); PGP(a-13:0/i-15:0); Phosphate; Pyrophosphate; Water

Description:
Cardiolipin (CL) is an important component of the inner mitochondrial membrane where it constitutes about 20% of the total lipid composition. It is essential for the optimal function of numerous enzymes that are involved in mitochondrial energy metabolism. (Wikipedia) Cardiolipin biosynthesis occurs mainly in the mitochondria, but there also exists an alternative synthesis route for CDP-diacylglycerol that takes place in the endoplasmic reticulum. This second route may supplement this pathway. All membrane-localized enzymes are coloured dark green in the image. First, dihydroxyacetone phosphate (or glycerone phosphate) from glycolysis is used by the cytosolic enzyme glycerol-3-phosphate dehydrogenase [NAD(+)] to synthesize sn-glycerol 3-phosphate. Second, the mitochondrial outer membrane enzyme glycerol-3-phosphate acyltransferase esterifies an acyl-group to the sn-1 position of sn-glycerol 3-phosphate to form 1-acyl-sn-glycerol 3-phosphate (lysophosphatidic acid or LPA). Third, the enzyme 1-acyl-sn-glycerol-3-phosphate acyltransferase converts LPA into phosphatidic acid (PA or 1,2-diacyl-sn-glycerol 3-phosphate) by esterifying an acyl-group to the sn-2 position of the glycerol backbone. PA is then transferred to the inner mitochondrial membrane to continue cardiolipin synthesis. Fourth, magnesium-dependent phosphatidate cytidylyltransferase catalyzes the conversion of PA into CDP-diacylglycerol. Fifth, CDP-diacylglycerol--glycerol-3-phosphate 3-phosphatidyltransferase synthesizes phosphatidylglycerophosphate (PGP). Sixth, phosphatidylglycerophosphatase and protein-tyrosine phosphatase dephosphorylates PGP to form phosphatidylglycerol (PG). Last, cardiolipin synthase catalyzes the synthesis of cardiolipin by transferring a phosphatidyl group from a second CDP-diacylglycerol to PG. It requires a divalent metal cation cofactor. Newly synthesized cardiolipins undergo remodeling, a process carried out by the enzyme tafazzin. A mutated tafazzin gene disrupts this post-synthetic remodeling and causes Barth syndrome (BTHS), an X-linked human disease (PMID: 16973164). BTHS patients seem to lack acyl specificity and consequently, many potential cardiolipin species can exist (PMID: 16226238).

References:
PMID 16678169, PMID 21173190, PMID 22409430, PMID 18238778, PMID 16460752, PMID 24549054, PMID 7772607, PMID 14702039, PMID 17974005